One subsystem of Lactobacillus gasseri ATCC 33323 (Tjmoutinho/Lactobacillus), a genome-scale metabolic model of Lactobacillus gasseri ATCC 33323 = JCM 1131: 4 reactions and 3 genes.
The model file names no subsystems; reactions are grouped by the subsystem or pathway that their identifiers have in BiGG, VMH, KEGG or MetaCyc, so a group may be only a fragment of its pathway.

1. rxn04779, EC 3.5.4.-
   H2O + H+ + Cyromazine <-> NH3 + N-Cyclopropylammeline  (cytosol)
   Genes: 324831_._13_._peg_._199

2. rxn04780, EC 3.5.4.-
   H2O + H+ + N-Cyclopropylammeline <-> NH3 + N-Cyclopropylammelide  (cytosol)
   Genes: 324831_._13_._peg_._199

3. rxn04781, EC 3.5.4.-
   H2O + H+ + N-Cyclopropylammelide <-> Cyanuric acid + Cyclopropylamine  (cytosol)
   Genes: 324831_._13_._peg_._199

4. biuret amidohydrolase, EC 3.5.1.84
   H2O + Biuret <-> NH3 + Allophanate  (cytosol)
   Genes: 324831_._13_._peg_._1173 or 324831_._13_._peg_._1785

Genes: 324831_._13_._peg_._199, 324831_._13_._peg_._1173, 324831_._13_._peg_._1785

Subsystem: Atrazine degradation